Leaf33 (apachecolab/GEM-Generation-Pipeline): genome-scale metabolic model of an organism or community that the file does not name
File Leaf33.xml in the GitHub repository apachecolab/GEM-Generation-Pipeline.

The model has 2094 reactions, 1503 metabolites and 731 genes. Metabolites by compartment: cytosol 1017, periplasm 251, extracellular space 235.

Subsystems (reactions, genes):
- G: 960, 294
- Exchange/demand reaction: 240, 0
- Transport: 157, 75
- Glycerophospholipid metabolism: 62, 15
- Nucleotide interconversion: 61, 48
- Valine, leucine, and isoleucine metabolism: 35, 32
- Fatty acid synthesis: 29, 13
- Glycolysis/gluconeogenesis: 29, 31
- Pentose phosphate pathway: 21, 15
- Fatty acid oxidation: 20, 16
- Methionine and cysteine metabolism: 18, 15
- Pyruvate metabolism: 17, 18
- Folate metabolism: 17, 14
- Citric acid cycle: 15, 19
- Histidine metabolism: 15, 14
- Tryptophan metabolism: 14, 13
- Miscellaneous: 14, 16
- Glycine, serine, alanine and threonine metabolism: 14, 9
- Pyrimidine synthesis: 14, 14
- NAD metabolism: 14, 12
- Pyrimidine catabolism: 14, 10
- Purine synthesis: 13, 10
- Vitamin B2 metabolism: 13, 11
- Arginine and Proline Metabolism: 12, 7
- Butanoate metabolism: 12, 9
- Glutamate metabolism: 12, 12
- Phenylalanine metabolism: 12, 13
- Cell wall biosynthesis: 12, 12
- Terpenoid backbone biosynthesis: 11, 7
- Glycine, serine, alanine, and threonine metabolism: 10, 15
- Tyrosine metabolism: 9, 11
- Vitamin B6 metabolism: 9, 5
- Urea cycle: 9, 7
- Arginine and proline metabolism: 9, 4
- Pentose and glucuronate interconversions: 9, 6
- Starch and sucrose metabolism: 9, 2
- Heme synthesis: 9, 9
- Lysine metabolism: 9, 11
- Fructose and mannose metabolism: 9, 8
- CoA synthesis: 8, 6
- Galactose metabolism: 8, 7
- Purine catabolism: 7, 13
- Alanine and aspartate metabolism: 7, 10
- Aminosugar metabolism: 7, 6
- Energy metabolism: 7, 7
- Ubiquinone and other terpenoid-quinone biosynthesis: 6, 2
- Thiamine metabolism: 6, 8
- Glyoxylate and dicarboxylate metabolism: 6, 7
- Benzoate degradation: 5, 2
- Ascorbate and aldarate metabolism: 5, 2
- Propanoate metabolism: 5, 3
- Glutathione metabolism: 5, 12
- Cholesterol metabolism: 5, 3
- Sulfur metabolism: 4, 8
- Vitamin B12 metabolism: 4, 2
- Inositol phosphate metabolism: 4, 4
- ROS detoxification: 3, 10
- Plant polysaccharide degradation: 3, 2
- Nitrogen metabolism: 3, 1
- Selenoamino acid metabolism: 2, 2
- Methane metabolism: 2, 2
- Biotin metabolism: 2, 1
- Oxidative phosphorylation: 2, 4
- tRNA Charging: 2, 3
- Nucleotide salvage pathway: 2, 1
- Sphingolipid metabolism: 2, 1
- beta-Alanine metabolism: 1, 0
- D-alanine metabolism: 1, 0
- Limonene and pinene degradation: 1, 0
- Tetrahydrobiopterin metabolism: 1, 1

Biomass reaction Biomass reaction: 0.000223 10-Formyltetrahydrofolate + 0.513689 L-Alanine + 0.000223 S-Adenosyl-L-methionine + 0.295792 L-Arginine + 0.241055 L-Asparagine + 0.241055 L-Aspartate + 54.1248 ATP + 0.005205 Calcium + 0.005205 Chloride + 0.000576 Coenzyme A + 0.0001 Cobalt + 0.133508 CTP + 0.000709 Copper + 0.09158 L-Cysteine + 0.026166 DATP + 0.027017 DCTP + 0.027017 DGTP + 0.026166 DTTP + 0.000223 Flavin adenine dinucleotide oxidized + 0.006715 Iron (II) + 0.007808 Iron (III) + 0.26316 L-Glutamine + 0.26316 L-Glutamate + 0.612638 Glycine + 0.215096 GTP + 48.6015 H_2O + 0.094738 L-Histidine + 0.290529 L-Isoleucine + 0.195193 Potassium + 0.450531 L-Leucine + 0.343161 L-Lysine + 0.153686 L-Methionine + 0.008675 Magnesium + 0.000223 5,10-Methylenetetrahydrofolate + 0.000691 Manganese + 0.0001 Menaquinol 8 + 0.001831 Nicotinamide adenine dinucleotide + 0.000447 Nicotinamide adenine dinucleotide phosphate + 0.185265 L-Phenylalanine + 0.221055 L-Proline + 0.000223 Pyridoxal 5'-phosphate + 0.000223 Riboflavin + 0.215792 L-Serine + 0.004338 Sulfate + 0.000223 5,6,7,8-Tetrahydrofolate + 0.000223 Thiamine diphosphate + 0.253687 L-Threonine + 0.056843 L-Tryptophan + 0.137896 L-Tyrosine + 0.1 Undecaprenyl-diphospho-N-acetylmuramoyl-(N-acetylglucosamine)-L-ala-D-glu-meso-2,6-diaminopimeloyl-D-ala-D-ala + 0.144104 UTP + 0.423162 L-Valine + 0.000341 Zinc => 53.95 ADP + 53.95 H+ + 53.9457 Phosphate + 0.773903 Diphosphate